AGORA2 Escherichia coli 07798: Inositol phosphate metabolism
Organism: Escherichia coli 07798
13 reactions and 10 genes.

1. 1-Phosphatidyl-1D-Myo-Inositol-3, 4-Bisphosphate 4-Phosphohydrolase, EC 3.1.3.66
   H2O + 1-phosphatidyl-1D-myo-inositol 3,4-bisphosphate(5-) → 1-phosphatidyl-1D-myo-inositol 3-phosphate(3-) + phosphate  (cytosol)
   Genes: BE42_RS00735

2. Phosphatidylinositol-3, 4, 5-Trisphosphate 3-Phosphatase, EC 3.1.3.67
   H2O + 1-phosphatidyl-1D-myo-inositol 3,4-bisphosphate(5-) → 1-phosphatidyl-1D-myo-inositol 4-phosphate(3-) + phosphate  (cytosol)
   Genes: WP_000106824.1

3. ATP:1-phosphatidyl-1D-myo-inositol-4-phosphate 5-phosphotransferase
   ATP + 1-phosphatidyl-1D-myo-inositol 4-phosphate(3-) ⇌ ADP + H+ + phosphatidylinositol 4,5-bisphosphate  (cytosol)
   Genes: WP_000818618.1

4. Phosphatidylinositol-3,4,5-trisphosphate 3-phosphohydrolase
   H2O + 1-phosphatidyl-1D-myo-inositol 3,4,5-trisphosphate(7-) ⇌ phosphatidylinositol 4,5-bisphosphate + phosphate  (cytosol)
   Genes: WP_000949105.1

5. Inositol-1, 3-Bisphosphate 3-Phosphatase, EC 3.1.3.64
   H2O + 1D-myo-Inositol 1,3-bisphosphate → 1D-myo-inositol 1-phosphate(2-) + phosphate  (cytosol)
   Genes: WP_000106824.1

6. Myo-Inositol 1-Phosphatase, EC 3.1.3.25
   H2O + 1D-myo-inositol 1-phosphate(2-) → myo-inositol + phosphate  (cytosol)
   Genes: BE42_RS08880

7. Inositol-1, 4, 5-Trisphosphate 3-Kinase
   ATP + 1D-myo-inositol 1,4,5-trisphosphate(6-) → ADP + H+ + 1D-myo-inositol 1,3,4,5-tetrakisphosphate(8-)  (cytosol)
   Genes: WP_000570551.1 or BE42_RS17460

8. Inositol-1, 3, 4, 5-Trisphosphate 5-Phosphatase
   H2O + 1D-myo-inositol 1,3,4,5-tetrakisphosphate(8-) → 1D-myo-inositol 1,3,4-trisphosphate(6-) + phosphate  (cytosol)
   Genes: WP_000589427.1

9. Inositol-1, 4, 5-Trisphosphate 5-Phosphatase
   H2O + 1D-myo-inositol 1,4,5-trisphosphate(6-) → (1R,2R,3R,4R,5R,6S)-2,3,5,6-tetrahydroxy-4-(phosphonatooxy)cyclohexyl phosphate + phosphate  (cytosol)
   Genes: WP_000589427.1

10. Inositol-3, 4-Bisphosphate 4-Phosphatase, EC 3.1.3.66
   H2O + 1D-myo-Inositol 3,4-bisphosphate → 1D-myo-inositol 3-phosphate(2-) + phosphate  (cytosol)
   Genes: BE42_RS00735

11. Myo-Inositol 3-Phosphatase, EC 3.1.3.25
   H2O + 1D-myo-inositol 3-phosphate(2-) → myo-inositol + phosphate  (cytosol)
   Genes: BE42_RS08880

12. Myo-Inositol 4-Phosphatase, EC 3.1.3.25
   H2O + 1D-myo-inositol 4-phosphate(2-) → myo-inositol + phosphate  (cytosol)
   Genes: BE42_RS08880

13. myo-Inositol-hexakisphosphate 6-phosphohydrolase
   H2O + myo-inositol hexakisphosphate(12-) ⇌ myo-inositol 1,3,4,5,6-pentakisphosphate(10-) + phosphate  (cytosol)
   Genes: WP_001132964.1 or BE42_RS22350